VITAMIN B6 METABOLISM in an organism or community that the file does not name
Subsystem of AUG15_reduced_model_CF_WT_P4_Bio141 (LewisLabUCSD/iCHO3K), a genome-scale metabolic model of an organism or community that the file does not name. It holds 10 reactions and 5 genes.

- h2o + pyridoxamine 5'-phosphate => phosphate + pyridoxamine in the cytosol. hypothetical enyme (EC 3.1.3.74), encoded by Phospho2 or Pdxp.
- atp c10h12n5o13p3 + pyridoxamine => H+ + adp c10h12n5o10p2 + pyridoxamine 5'-phosphate in the cytosol. pyridoxamine kinase (EC 2.7.1.35), encoded by Pdxk or LOC100751202.
- h2o + o2 + pyridoxamine 5'-phosphate <=> ammonium + hydrogen peroxide + pyridoxal 5'-phosphate in the cytosol. pyridoxamine 5'-phosphate oxidase, encoded by Pnpo.
- o2 + pyridoxine 5'-phosphate <=> hydrogen peroxide + pyridoxal 5'-phosphate in the cytosol. pyridoxine 5'-phosphate oxidase, encoded by Pnpo.
- h2o + pyridoxal 5'-phosphate => phosphate + pyridoxal in the cytosol. Pyridoxal 5-phosphate phosphatase (EC 3.1.3.74), encoded by Phospho2 or Pdxp.
- atp c10h12n5o13p3 + pyridoxal => H+ + adp c10h12n5o10p2 + pyridoxal 5'-phosphate in the cytosol. pyridoxal kinase (EC 2.7.1.35), encoded by Pdxk or LOC100751202.
- h2o + o2 + pyridoxamine => ammonium + hydrogen peroxide + pyridoxal in the cytosol. 4-Methyl-2-oxopentanoate:lipoamide oxidoreductase(decarboxylating and acceptor-2-methylpropanoylating), encoded by Pnpo.
- h2o + pyridoxine 5'-phosphate => phosphate + pyridoxine in the cytosol. Pyridoxine 5-phosphate phosphatase (EC 3.1.3.74), encoded by Phospho2 or Pdxp.
- atp c10h12n5o13p3 + pyridoxine => H+ + adp c10h12n5o10p2 + pyridoxine 5'-phosphate in the cytosol. pyridoxine kinase (EC 2.7.1.35), encoded by Pdxk or LOC100751202.
- o2 + pyridoxine => hydrogen peroxide + pyridoxal in the cytosol. pyridoxine oxidase, encoded by Pnpo.

Genes: Phospho2, Pdxp, Pnpo, Pdxk, LOC100751202